One subsystem of AGORA2 Yersinia enterocolitica IP 10393, a genome-scale metabolic model of Yersinia enterocolitica IP 10393, version 2.01: 3 reactions and 5 genes.

1. 3-Sulfoalanine Carboxy-Lyase, EC 4.1.1.15, 4.1.1.29
   L-cysteate(1-) + H+ => CO2 + Taurine  (cytosol)
   Genes: WP_005157082.1

2. L-arginine:taurine amidinotransferase
   L-arginine + Taurine <=> Ornithine + Taurocyamine  (cytosol)
   Genes: D322_RS02830 or WP_005157047.1 or D322_RS19290

3. Hypotaurine:NAD+ Oxidoreductase
   H2O + Hypotaurine + NAD+ <=> H+ + NADH + Taurine  (cytosol)
   Genes: WP_005157379.1

Genes: WP_005157082.1, D322_RS02830, WP_005157047.1, D322_RS19290, WP_005157379.1

Subsystem: Taurine and hypotaurine metabolism